Pathway: Folate transport and metabolism - Ehrlichia chaffeensis Arkansas
KEGG pathway ech04981
Organism: Ehrlichia chaffeensis Arkansas (Prokaryotes > Bacteria > Alphaproteobacteria > Ehrlichia)
Projected from a reference pathway through KEGG orthologs, so not all of it need apply to this organism.
Class: Organismal Systems > Digestive system

[Genes]
glyA (ECH_0311): serine hydroxymethyltransferase [K00600; EC 2.1.2.1]
ECH_0541: 5-formyltetrahydrofolate cyclo-ligase family protein [K01934; EC 6.3.3.2]
